Pathway: Nicotinate and nicotinamide metabolism - Rickettsia prowazekii RpGvF24
KEGG pathway rpv00760
Organism: Rickettsia prowazekii RpGvF24 (Prokaryotes > Bacteria > Alphaproteobacteria > Rickettsia)
The steps and any description are KEGG's general ones. This genome's genes are matched to them by orthology.
Class: Metabolism > Metabolism of cofactors and vitamins

Reactions:
  NAD+ => NADP+. ATP + NAD+ <=> ADP + NADP+ (R00104, EC 2.7.1.23). Catalysed by NAD+ kinase: ppnK (MA7_02135).
  NAD+ <=> NADP+. NADPH + NAD+ + H+ <=> NADP+ + NADH + H+ (R13176, EC 7.1.1.1). Catalysed by proton-translocating NAD(P)+ transhydrogenase subunit alpha: MA7_04170, MA7_04175; proton-translocating NAD(P)+ transhydrogenase subunit beta: MA7_00360.
